beta-Alanine metabolism in Klebsiella michiganensis
Subsystem of 1134687.230 (emmamglass/ProbioticsAndWomensHealth), a genome-scale metabolic model of Klebsiella michiganensis. It holds 10 reactions and 14 genes.
The model file names no subsystems; reactions are grouped by the subsystem or pathway that their identifiers have in BiGG, VMH, KEGG or MetaCyc, so a group may be only a fragment of its pathway.
The model names genes by KEGG entries, such as sme:SMa0151. These are probably homologs, not this organism's own genes.

- H+ + Malonyl-CoA => Acetyl-CoA + CO2 in the cytosol. Malonyl-CoA Decarboxylase (EC 4.1.1.9), encoded by sme:SMa0151.
- NAD + CoA + 3-Oxopropanoate <=> NADH + CO2 + Acetyl-CoA in the cytosol. 3-Oxopropanoate:NAD+ oxidoreductase (decarboxylating, (EC 1.2.1.18, 1.2.1.27), encoded by kox:KOX_09140 or koe:A225_0548.
- NADP + CoA + 3-Oxopropanoate <=> NADPH + CO2 + Acetyl-CoA in the cytosol. 3-Oxopropanoate:NADP+ oxidoreductase (decarboxylating, (EC 1.2.1.18), encoded by kox:KOX_09140 or koe:A225_0548.
- 3-Hydroxypropanoyl-CoA <=> Acrylyl-CoA + H2O in the cytosol. 3-Hydroxypropionyl-CoA hydro-lyase (EC 4.2.1.116, 4.2.1.17), encoded by kok:KONIH1_20865 or dex:HWD60_13890 or kok:KONIH1_01305 or kll:BJF97_13660.
- Acrylyl-CoA + FADH2 => FAD + Propionyl-CoA in the cytosol. Propanoyl-Coa:(Acceptor) 2,3-Oxidoreductase (EC 1.3.99.3), encoded by rop:ROP_26640.
- L-Aspartate + H+ => beta-Alanine + CO2 in the cytosol. L-Aspartate 1-Carboxy-Lyase (Beta-Alanine-Forming) (EC 4.1.1.11, 4.1.1.15), encoded by kox:KOX_11205.
- 3-Aminopropanal + H2O + NAD <=> beta-Alanine + NADH + 2 H+ in the cytosol. 3-aminopropanal:NAD+ oxidoreductase (EC 1.2.1.-, 1.2.1.19, 1.2.1.3), encoded by sld:T261_0279.
- ATP + beta-Alanine + Pantoate => PPi + AMP + 2 H+ + PAN in the cytosol. Pantoate:Beta-Alanine Ligase (Amp-Forming) (EC 6.3.2.1), encoded by kox:KOX_11210.
- 2-Oxoglutarate + beta-Alanine <=> L-Glutamate + 3-Oxopropanoate in the cytosol. 3-Aminopropanoate:2-oxoglutarate aminotransferase (EC 2.6.1.19, 2.6.1.55), encoded by koe:A225_5441 or kom:HR38_12520.
- H2O + O2 + 1,3-Propanediamine => NH3 + H2O2 + 3-Aminopropanal in the cytosol. Primary-Amine Oxidase (EC 1.4.3.21, 1.4.3.22, 1.4.3.6), encoded by koc:AB185_21610.